D-Arginine and D-ornithine metabolism in Bacillus licheniformis (strain DSM 13 / ATCC 14580)
Subsystem of Path2Models BMID000000142307, a genome-scale metabolic model of Bacillus licheniformis (strain DSM 13 / ATCC 14580). It holds 3 reactions and 1 gene.
The model assigns no subsystems; reactions are grouped by the KEGG pathway of their KEGG reaction, so a group may be only a fragment of its pathway. Arrows are two-way because the pipeline did not curate directions.

- D-argininium(1+) + a 2-oxocarboxylate <-> 5-guanidino-2-oxopentanoate + a D-amino acid in the intracellular. D-Arginine:2-oxoglutarate aminotransferase (EC 2.6.1.21), encoded by BLi01040.
- D-ornithinium(1+) + a 2-oxocarboxylate <-> 5-amino-2-oxopentanoic acid zwitterion + a D-amino acid in the intracellular. D-Ornithine:2-oxoglutarate aminotransferase (EC 2.6.1.21), encoded by BLi01040.
- NH4(+) + 5-amino-2-oxopentanoic acid zwitterion + hydrogen peroxide <-> D-ornithinium(1+) + H2O + dioxygen in the intracellular. D-Ornithine:oxygen oxidoreductase (deaminating) (EC 1.4.3.3), encoded by BLi01040.